A KEGG organism pathway
Organism: Bradyrhizobium sp. BWA-3-5 (Prokaryotes > Bacteria > Alphaproteobacteria > Bradyrhizobium)
The steps and any description are KEGG's general ones. This genome's genes are matched to them by orthology.
Only part of this genome's gene assignments is listed here.

Reactions:
  Propanoyl-CoA => (S)-Methylmalonyl-CoA. ATP + Propanoyl-CoA + HCO3- <=> ADP + Orthophosphate + (S)-Methylmalonyl-CoA (R01859, EC 6.4.1.3). Catalysed by propionyl-CoA carboxylase beta subunit: RX331_15655.
  Propanoyl-CoA <=> Propionyladenylate. Propionyladenylate + CoA <=> AMP + Propanoyl-CoA (R00926, EC 6.2.1.1). Catalysed by acetyl-CoA synthetase: RX331_22210.
  Propionyladenylate <=> Propanoate. ATP + Propanoate <=> Diphosphate + Propionyladenylate (R01354, EC 6.2.1.1). Catalysed by acetyl-CoA synthetase: RX331_22210.
  2-Oxobutanoate <=> Propanoyl-CoA. 2-Oxobutanoate + CoA <=> Propanoyl-CoA + Formate (R06987, EC 2.3.1.54). Catalysed by formate C-acetyltransferase: pflB (RX331_09385).
  Enzyme N6-(dihydrolipoyl)lysine => Enzyme N6-(lipoyl)lysine. Enzyme N6-(dihydrolipoyl)lysine + NAD+ <=> Enzyme N6-(lipoyl)lysine + NADH + H+ (R07618, EC 1.8.1.4). Catalysed by dihydrolipoyl dehydrogenase: lpdA (RX331_01935), lpdA (RX331_18175).
  Acetyl-CoA => Malonyl-CoA. ATP + Acetyl-CoA + HCO3- <=> ADP + Orthophosphate + Malonyl-CoA (R00742, EC 6.4.1.2). Catalysed by acetyl-CoA carboxylase, biotin carboxylase subunit: accC (RX331_20550), accC (RX331_23980); acetyl-CoA carboxylase carboxyl transferase subunit beta: accD (RX331_00435).
  Succinate <=> Succinyl-CoA. ATP + Succinate + CoA <=> ADP + Orthophosphate + Succinyl-CoA (R00405, EC 6.2.1.5). Catalysed by succinyl-CoA synthetase alpha subunit: sucD (RX331_01915); succinyl-CoA synthetase beta subunit: sucC (RX331_01905).

This pathway is Propanoate metabolism - Bradyrhizobium sp. BWA-3-5.
KEGG pathway brab00640
Class: Metabolism > Carbohydrate metabolism
